One subsystem of AGORA2 Escherichia coli E1520, a genome-scale metabolic model of Escherichia coli E1520, version 2.01: 4 reactions and 2 genes.

reaction | equation | compartment | EC | gene rule | PMID
GD1b synthase | CMP-N-acetyl-beta-neuraminate(2-) + ganglioside GM1 <=> CMP + GD1b + H+ | cytosol | - | ERCG_RS21535 or WP_000347213.1 | -
GD2 synthase | N-Acetyl-D-galactosaminyl-1,4-beta-N-acetylneuraminyl-2,3-alpha-D- galactosyl-1,4-beta-D-glucosylceramide + CMP-N-acetyl-beta-neuraminate(2-) <=> CMP + GD2 + H+ | cytosol | - | WP_000347213.1 or ERCG_RS21535 | -
GQ1 synthase | CMP-N-acetyl-beta-neuraminate(2-) + GT1a <=> CMP + GQ1 + H+ | cytosol | - | ERCG_RS21535 or WP_000347213.1 | -
GT1b synthase | CMP-N-acetyl-beta-neuraminate(2-) + N-acetylneuraminosyl-D-galactosyl-N-acetyl-D-galactosaminyl-(N-acetylneuraminosyl)-D-galactosyl-D-glucosylceramide dianion <=> CMP + GT1b + H+ | cytosol | - | ERCG_RS21535 or WP_000347213.1 | -

Subsystem: O-glycan degradation